Glutathione metabolism in an organism or community that the file does not name
Subsystem of HOT1A3_carveme_annotations_nogap_model_SEED_model (wosnat/HOT1A3-model), a genome-scale metabolic model of an organism or community that the file does not name. It holds 8 reactions and 17 genes.
The model file names no subsystems; reactions are grouped by the subsystem or pathway that their identifiers have in BiGG, VMH, KEGG or MetaCyc, so a group may be only a fragment of its pathway.

reaction | equation | compartment | EC | gene rule | PMID
Isocitrate:NADP+ oxidoreductase (decarboxylating) | NADP + Isocitrate ⇌ NADPH + CO2 + 2-Oxoglutarate | cytosol_0 | 1.1.1.42 | ACZ81_RS09200 or ACZ81_RS04740 | -
gamma-L-Glutamyl-L-cysteine:glycine ligase (ADP-forming) | ATP + Glycine + gamma-Glutamylcysteine → ADP + Phosphate + GSH + H+ | cytosol_0 | 6.3.2.3 | ACZ81_RS14915 | -
gamma-L-Glutamyl-L-cysteinyl-glycine:spermidine amidase | H2O + Glutathionylspermidine ⇌ GSH + Spermidine | cytosol_0 | 3.5.1.-, 3.5.1.78 | ACZ81_RS13640 | -
glutathione gamma glutamylaminopeptidase | H2O + GSH ⇌ L-Glutamate + Cys-Gly | cytosol_0 | 2.3.2.2, 3.4.19.13 | ACZ81_RS02395 or ACZ81_RS11015 | -
L-Glutamate:L-cysteine gamma-ligase (ADP-forming) | ATP + L-Glutamate + L-Cysteine → ADP + Phosphate + H+ + gamma-Glutamylcysteine | cytosol_0 | 6.3.2.2 | ACZ81_RS05835 | -
L cysteinylglycine dipeptidase | H2O + Cys-Gly ⇌ Glycine + L-Cysteine | cytosol_0 | 3.4.11.1, 3.4.11.2, 3.4.11.23 | ACZ81_RS13535 or ACZ81_RS17795 or ACZ81_RS14525 or ACZ81_RS11945 or ACZ81_RS04825 or ACZ81_RS15625 or ACZ81_RS15925 or ACZ81_RS10220 | -
glutathione:NADP+ oxidoreductase | NADP + 2 GSH ⇌ NADPH + H+ + Oxidized glutathione | cytosol_0 | 1.6.4.2, 1.8.1.7 | ACZ81_RS02145 or ACZ81_RS17550 | -
gamma-L-Glutamyl-L-cysteinyl-glycine:spermidine ligase (ADP-forming) | ATP + GSH + Spermidine → ADP + Phosphate + H+ + Glutathionylspermidine | cytosol_0 | 6.3.1.8, 6.3.1.9 | ACZ81_RS13640 | -

Genes: ACZ81_RS14915, ACZ81_RS05835, ACZ81_RS09200, ACZ81_RS04740, ACZ81_RS13640, ACZ81_RS13535, ACZ81_RS17795, ACZ81_RS14525, ACZ81_RS11945, ACZ81_RS04825, ACZ81_RS15625, ACZ81_RS15925, ACZ81_RS10220, ACZ81_RS02395, ACZ81_RS11015, ACZ81_RS02145, ACZ81_RS17550